Path2Models BMID000000142273: beta-Alanine metabolism
Organism: Escherichia coli (strain ATCC 9637 / CCM 2024 / DSM 1116 / NCIMB 8666 / NRRL B-766 / W)
9 reactions and 15 genes.
The model assigns no subsystems; reactions are grouped by the KEGG pathway of their KEGG reaction, so a group may be only a fragment of its pathway. Arrows are two-way because the pipeline did not curate directions.

- H2O + 5,6-dihydrouracil <=> H(+) + N-carbamoyl-beta-alaninate in the intracellular. 5,6-Dihydrouracil amidohydrolase (EC 3.5.2.2), encoded by ECW_m3126.
- H2O + 4-ammoniobutanal + NAD(+) <=> 2 H(+) + NADH(2-) + 4-aminobutanoate in the intracellular. 4-aminobutanal:NAD+ 1-oxidoreductase (EC 1.2.1.-, 1.2.1.19, 1.2.1.3), encoded by ECW_m1572.
- H(+) + 5'-S-methyl-5'-thioadenosine + spermine(4+) <=> spermidine(3+) + S-adenosylmethioninaminium in the intracellular. S-adenosylmethioninamine:spermidine 3-aminopropyltransferase (EC 2.5.1.16, 2.5.1.22), encoded by ECW_m0118.
- H2O + acryloyl-CoA(4-) <=> 3-hydroxypropanoyl-CoA(4-) in the intracellular. 3-Hydroxypropionyl-CoA hydro-lyase (EC 4.2.1.116, 4.2.1.17), encoded by ECW_m1527 or ECW_m2529 or ECW_m4146.
- 3-oxopropanoate + L-glutamate <=> beta-alanine zwitterion + 2-oxoglutarate in the intracellular. beta-alanine:2-oxoglutarate aminotransferase (EC 2.6.1.19, 2.6.1.55), encoded by ECW_m1398 or ECW_m2859.
- H(+) + diphosphate(3-) + AMP + (R)-pantothenate <=> beta-alanine zwitterion + ATP + (R)-pantoate in the intracellular. (R)-Pantoate:beta-alanine ligase (AMP-forming) (EC 6.3.2.1), encoded by ECW_m0130 or MetaCyc_GJE5_130_MONOMER.
- H(+) + L-aspartate(1-) <=> CO(2) + beta-alanine zwitterion in the intracellular. L-aspartate 1-carboxy-lyase (beta-alanine-forming) (EC 4.1.1.11, 4.1.1.15), encoded by ECW_m1621 or ECW_m3780 or ECW_m0128 or MetaCyc_GJE5_128_MONOMER.
- 3-oxopropanoate + L-alanine zwitterion <=> beta-alanine zwitterion + pyruvate in the intracellular. L-Alanine:3-oxopropanoate aminotransferase (EC 2.6.1.18), encoded by ECW_m1398 or ECW_m2859.
- H2O + propane-1,3-diamine + dioxygen <=> NH4(+) + hydrogen peroxide + 3-ammoniopropanal in the intracellular. primary-amine oxidase (EC 1.4.3.21, 1.4.3.22, 1.4.3.6), encoded by ECW_m1520.